L-phenylalanine biosynthesis II in Brevundimonas naejangsanensis
Subsystem of Brevundimonas-naejangsanensis (paromita98/RECONSTRUCTION-OF-GENOME-SCALE-METABOLIC-MODEL), a genome-scale metabolic model of Brevundimonas naejangsanensis. It holds 3 reactions and 2 genes.

reaction | equation | compartment | EC | gene rule | PMID
Chorismate pyruvatemutase | Chorismate -> Prephenate | cytosol | 5.4.99.5 | NZ_CP032707_1_2955210_2953897 | -
L-arogenate:2-oxoglutarate aminotransferase | Oxaloacetate + Pretyrosine <-> L-Aspartate + Prephenate | cytosol | 2.6.1.78 | NZ_CP032707_1_2413690_2412506 | -
L-arogenate:2-oxoglutarate aminotransferase | 2-Oxoglutarate + Pretyrosine <-> L-Glutamate + Prephenate | cytosol | 2.6.1.79 | NZ_CP032707_1_2413690_2412506 | -